One subsystem of Generated by homology with MetaCyc database (JunGeng/Microbiota-D3), a genome-scale metabolic model of Blautia hansenii DSM 20583: 7 reactions and 7 genes.

- 2-phospho-D-glycerate <-> 3-phospho-D-glycerate in the system. 2,3-bisphosphoglycerate-independent phosphoglycerate mutase;2,3-bisphosphoglycerate-dependent phosphoglycerate mutase;cofactor-independent phosphoglycerate mutase (EC 5.4.2.12), encoded by CGC63_RS13520 or gpmI.
- 2-phospho-D-glycerate <-> phosphoenolpyruvate + H2O in the system. enolase;phosphoglycerate enolase;phosphopyruvate hydratase (EC 4.2.1.11), encoded by eno.
- ADP + phosphoenolpyruvate + H+ -> ATP + pyruvate in the system. pyruvate kinase (EC 2.7.1.40), encoded by pyk.
- D-erythrose 4-phosphate + D-xylulose 5-phosphate <-> beta-D-fructofuranose 6-phosphate + D-glyceraldehyde 3-phosphate in the system. transketolase;D-fructose 6-phosphate:D-glyceraldehyde-3-phosphate glycolaldehydetransferase (EC 2.2.1.1), encoded by CGC63_RS14085.
- Sedoheptulose7-phosphate + D-glyceraldehyde 3-phosphate <-> ribose-5-phosphate + D-xylulose 5-phosphate in the system. transketolase;sedoheptulose-7-phosphate:D-glyceraldehyde-3-phosphate glycoaldehyde transferase (EC 2.2.1.1), encoded by CGC63_RS14085.
- ribose-5-phosphate <-> D-ribulose 5-phosphate in the system. ribose-5-phosphate isomerase;ribose-5-phosphate isomerase A;ribose 5-phosphate isomerase (EC 5.3.1.6), encoded by rpiB.
- D-ribulose 5-phosphate <-> D-xylulose 5-phosphate in the system. ribulose-phosphate 3-epimerase;ribulose phosphate 3-epimerase;pentose-5-phosphate 3-epimerase (EC 5.1.3.1), encoded by rpe.

Subsystem: Rubisco shunt